Pichia stipitis (Fxe/biomodels): N-Glycan biosynthesis
Organism: Scheffersomyces stipitis
33 reactions.

- GDP-D-mannose + G00004 → GDP + G00005 in the cytosol. Glycosyltransferases, no gene assigned.
- Protein asparagine + G00008 → Dolichyl diphosphate + G00009 in the cytosol. dolichyl-diphosphooligosaccharide---protein glycotransferase, no gene assigned.
- H2O + Dolichyl diphosphate → Orthophosphate + Dolichyl phosphate in the cytosol. Dolichyl-diphosphate phosphohydrolase, no gene assigned.
- UDP-glucose + Dolichyl phosphate ⇌ UDP + Dolichyl beta-D-glucosyl phosphate in the cytosol. UDPglucose:dolichyl-phosphate beta-D-glucosyltransferase, no gene assigned.
- (GlcNAc)2(Man)9(PP-Dol)1 + Dolichyl beta-D-glucosyl phosphate → Dolichyl phosphate + (Glc)1(GlcNAc)2(Man)9(PP-Dol)1 in the cytosol. ALG6, no gene assigned.
- GDP-mannose + Dolichyl phosphate → GDP + Dolichyl phosphate D-mannose in the cytosol. DPM1, no gene assigned.
- Dolichyl phosphate D-mannose + (GlcNAc)2(Man)5(PP-Dol)1 → Dolichyl phosphate + (GlcNAc)2(Man)6(PP-Dol)1 in the cytosol. ALG3, no gene assigned.
- UDP-glucose + Dolichyl phosphate → UDP + Dolichyl beta-D-glucosyl phosphate in the cytosol. ALG5, no gene assigned.
- Dolichyl beta-D-glucosyl phosphate + (Glc)1(GlcNAc)2(Man)9(PP-Dol)1 → Dolichyl phosphate + (Glc)2(GlcNAc)2(Man)9(PP-Dol)1 in the cytosol. ALG8, no gene assigned.
- UDP-N-acetyl-D-glucosamine + Dolichyl phosphate → UMP + N-Acetyl-D-glucosaminyldiphosphodolichol in the cytosol. ALG7, no gene assigned.
- UDP-N-acetyl-D-glucosamine + N-Acetyl-D-glucosaminyldiphosphodolichol → UDP + N,N'-Chitobiosyldiphosphodolichol in the cytosol. ALG13-ALG14, no gene assigned.
- N,N'-Chitobiosyldiphosphodolichol + GDP-D-mannose → GDP + (GlcNAc)2(Man)1(PP-Dol)1 in the cytosol. ALG1, no gene assigned.
- GDP-D-mannose + (GlcNAc)2(Man)1(PP-Dol)1 → GDP + (GlcNAc)2(Man)2(PP-Dol)1 in the cytosol. ALG2, no gene assigned.
- GDP-D-mannose + (GlcNAc)2(Man)2(PP-Dol)1 → GDP + (GlcNAc)2(Man)3(PP-Dol)1 in the cytosol. ALG2, no gene assigned.
- GDP-D-mannose + (GlcNAc)2(Man)3(PP-Dol)1 → GDP + (GlcNAc)2(Man)4(PP-Dol)1 in the cytosol. ALG11, no gene assigned.
- GDP-D-mannose + (GlcNAc)2(Man)4(PP-Dol)1 → GDP + (GlcNAc)2(Man)5(PP-Dol)1 in the cytosol. ALG11, no gene assigned.
- H2O + Dolichyl phosphate → Orthophosphate + Dolichol in the cytosol. dolichyl-phosphate phosphohydrolase, no gene assigned.
- CTP + Dolichol → CDP + Dolichyl phosphate in the cytosol. CTP:dolichol O-phosphotransferase, no gene assigned.
- Dolichyl beta-D-glucosyl phosphate + (Glc)2(GlcNAc)2(Man)9(PP-Dol)1 → Dolichyl phosphate + (Glc)3(GlcNAc)2(Man)9(PP-Dol)1 in the cytosol. ALG10, no gene assigned.
- Protein asparagine + (Glc)3(GlcNAc)2(Man)9(PP-Dol)1 → Dolichyl diphosphate + (Glc)3(GlcNAc)2(Man)9(Asn)1 in the cytosol. STT, no gene assigned.
- H2O + (Glc)3(GlcNAc)2(Man)9(Asn)1 → (Glc)2(GlcNAc)2(Man)9(Asn)1 + D-Glucose in the cytosol. GCS1, no gene assigned.
- H2O + (Glc)2(GlcNAc)2(Man)9(Asn)1 → (Glc)1(GlcNAc)2(Man)9(Asn)1 + D-Glucose in the cytosol. GANAB, no gene assigned.
- H2O + (Glc)1(GlcNAc)2(Man)9(Asn)1 → D-Glucose + (GlcNAc)2(Man)9(Asn)1 in the cytosol. GANAB, no gene assigned.
- 4 H2O + (GlcNAc)2(Man)9(Asn)1 → 4 D-Mannose + (GlcNAc)2(Man)5(Asn)1 in the cytosol. mannosyl-oligosaccharide 1,2-alpha-mannosidase, no gene assigned.
- 2 H2O + (GlcNAc)2(Man)5(Asn)1 → 2 D-Mannose + (GlcNAc)2(Man)3(Asn)1 in the cytosol. mannosyl-oligosaccharide 1,2-alpha-mannosidase, no gene assigned.
- H2O + (GlcNAc)2(Man)3(Asn)1 → D-Mannose + (GlcNAc)2(Man)2(Asn)1 in the cytosol. lysosomal alpha-mannosidase, no gene assigned.
- H2O + (GlcNAc)2(Man)2(Asn)1 → D-Mannose + (GlcNAc)2(Man)1(Asn)1 in the cytosol. lysosomal alpha-mannosidase, no gene assigned.
- H2O + (Glc)3(GlcNAc)2(Man)9(PP-Dol)1 → (Glc)2(GlcNAc)2(Man)9(Asn)1 + D-Glucose in the cytosol. OST, no gene assigned.
- Dolichyl phosphate D-mannose + (GlcNAc)2(Man)6(PP-Dol)1 → Dolichyl phosphate + (GlcNAc)2(Man)7(PP-Dol)1 in the cytosol. ALG9, no gene assigned.
- Dolichyl phosphate D-mannose + (GlcNAc)2(Man)7(PP-Dol)1 → Dolichyl phosphate + (GlcNAc)2(Man)8(PP-Dol)1 in the cytosol. ALG12, no gene assigned.
- Dolichyl phosphate D-mannose + (GlcNAc)2(Man)8(PP-Dol)1 → Dolichyl phosphate + (GlcNAc)2(Man)9(PP-Dol)1 in the cytosol. ALG9, no gene assigned.
- Sulfite + Mercaptopyruvate → Pyruvate + Thiosulfate in the cytosol. 3-Mercaptopyruvate:cyanide sulfurtransferase, no gene assigned.
- H2O + G00010 → G00011 + D-Glucose in the cytosol. glucan 1,3-alpha-glucosidase, no gene assigned.